One subsystem of bsubtilis (hollowjellyfish0405/GEM-Analysis-gapseq-AlphaGEM-Zebrafish), a genome-scale metabolic model of an organism or community that the file does not name: 3 reactions and 10 genes.

- H+ + 2-Oxo-5-guanidinopentanoate → CO2 + 4-Guanidinobutanal in the cytosol. 2-oxo-5-Guanidinopentanoate carboxy-lyase (EC 4.1.1.75), encoded by sp_P37251_P37251.
- H2O + NAD + 4-Guanidinobutanal ⇌ 2 H+ + NADH + 4-Guanidinobutanoate in the cytosol. 4-Guanidinobutanal:NAD+ 1-oxidoreductase (EC 1.2.1.54), encoded by sp_O06478_O06478 or sp_O34660_O34660 or sp_P39634_P39634 or sp_P42236_P42236 or sp_P42412_P42412 or sp_P71016_P71016 or sp_P94358_P94358 or sp_P94391_P94391 or sp_P94428_P94428.
- H2O + 4-Guanidinobutanoate → Urea + GABA in the cytosol. 4-Guanidinobutanoate amidinohydrolase (EC 3.5.3.7), no gene assigned.

Genes: sp_O06478_O06478, sp_O34660_O34660, sp_P39634_P39634, sp_P42236_P42236, sp_P42412_P42412, sp_P71016_P71016, sp_P94358_P94358, sp_P94391_P94391, sp_P94428_P94428, sp_P37251_P37251

Subsystem: L-arginine degradation VIII (arginine oxidase pathway)